Pentose phosphate pathway in Pseudomonas putida KT2440
Subsystem of modelManoli (SBGlab/Plastic_degradation_FLYCOP_II), a genome-scale metabolic model of Pseudomonas putida KT2440. It holds 12 reactions and 13 genes.
The model file names no subsystems; reactions are grouped by the subsystem or pathway that their identifiers have in BiGG, VMH, KEGG or MetaCyc, so a group may be only a fragment of its pathway.

1. glucose 6 phosphate dehydrogenase
   NADP+ + D Glucose 6 phosphate -> H + Nicotinamide adenine dinucleotide phosphate reduced + 6 phospho D glucono 1 5 lactone  (cytosol)
   Genes: PP_1022 or PP_5351 or PP_4042

2. 6 phosphogluconolactonase, EC 3.1.1.31
   H2O + 6 phospho D glucono 1 5 lactone -> H + 6 Phospho D gluconate  (cytosol)
   Genes: PP_1023

3. 6 phosphogluconate dehydratase, EC 4.2.1.12
   6 Phospho D gluconate -> H2O + 2 Dehydro 3 deoxy D gluconate 6 phosphate  (cytosol)
   Genes: PP_1010

4. 2 dehydro 3 deoxy phosphogluconate aldolase, EC 4.1.2.14, 4.1.2.55
   2 Dehydro 3 deoxy D gluconate 6 phosphate -> Pyruvate + Glyceraldehyde 3 phosphate  (cytosol)
   Genes: PP_1024

5. transaldolase, EC 2.2.1.2
   Glyceraldehyde 3 phosphate + Sedoheptulose 7 phosphate <-> D Erythrose 4 phosphate + D Fructose 6 phosphate  (cytosol)
   Genes: PP_2168

6. transketolase, EC 2.2.1.1
   D Erythrose 4 phosphate + D Xylulose 5 phosphate <-> Glyceraldehyde 3 phosphate + D Fructose 6 phosphate  (cytosol)
   Genes: PP_4965

7. transketolase, EC 2.2.1.1
   alpha D Ribose 5 phosphate + D Xylulose 5 phosphate <-> Glyceraldehyde 3 phosphate + Sedoheptulose 7 phosphate  (cytosol)
   Genes: PP_4965

8. phosphogluconate dehydrogenase, EC 1.1.1.351, 1.1.1.44
   NADP+ + 6 Phospho D gluconate -> Nicotinamide adenine dinucleotide phosphate reduced + CO2 + D Ribulose 5 phosphate  (cytosol)
   Genes: PP_4043

9. ribulose 5 phosphate 3 epimerase, EC 5.1.3.1
   D Ribulose 5 phosphate <-> D Xylulose 5 phosphate  (cytosol)
   Genes: PP_0415

10. ribose 5 phosphate isomerase, EC 5.3.1.6
   alpha D Ribose 5 phosphate <-> D Ribulose 5 phosphate  (cytosol)
   Genes: PP_5150

11. Glucose 6 phosphate isomerase, EC 5.1.3.15, 5.3.1.9
   D Glucose 6 phosphate <-> beta D glucose 6 phosphate  (cytosol)
   Genes: PP_1808 or PP_4701

12. beta D Glucose 6 phosphateNADP 1 oxoreductase, EC 1.1.1.363, 1.1.1.49
   NADP+ + beta D glucose 6 phosphate -> H + Nicotinamide adenine dinucleotide phosphate reduced + 6 phospho D glucono 1 5 lactone  (cytosol)
   Genes: PP_1022 or PP_5351 or PP_4042

Genes: PP_1024, PP_1010, PP_1022, PP_5351, PP_4042, PP_1808, PP_4701, PP_4043, PP_1023, PP_0415, PP_5150, PP_2168, PP_4965